Phycisphaera-mikurensis (paromita98/RECONSTRUCTION-OF-GENOME-SCALE-METABOLIC-MODEL): assimilatory sulfate reduction II
Organism: Phycisphaera mikurensis
4 reactions and 2 genes.

- ATP + Sulfate ⇌ PPi + APS in the cytosol. ATP:sulfate adenylyltransferase (EC 2.7.7.4), encoded by NC_017080_1_2889712_2888438 and NC_017080_1_2890809_2889919. KEGG R00529; MetaNetX MNXR104240.
- 2 GSH + APS → H+ + AMP + Sulfite + Oxidized glutathione in the cytosol. AMP,sulfite:glutathione-disulfide oxidoreductase (adenosine-5'-phosphosulfate-forming) (EC 1.8.4.9), no gene assigned. KEGG R05717; MetaNetX MNXR100441.
- 6 H+ + Sulfite + 6 Reducedferredoxin → 3 H2O + H2S + 6 Oxidizedferredoxin in the cytosol. sulphite reductase (EC 1.8.7.1), no gene assigned.
- ATP + Selenate → H+ + PPi + Adenylylselenate in the cytosol. ATP:selenate adenylyltransferase (EC 2.7.7.4), encoded by NC_017080_1_2889712_2888438 and NC_017080_1_2890809_2889919. KEGG R04929; MetaNetX MNXR109227.